De Novo Triacylglycerol Biosynthesis TG(18:3(6Z,9Z,12Z)/20:5(5Z,8Z,11Z,14Z,17Z)/22:1(13Z)) (SMP0067018, PW068028)

Organism: Mus musculus
Category: Metabolic

Description
A triglyceride (TG, triacylglycerol, TAG, or triacylglyceride) is an ester derived from glycerol and three fatty acids. Triglycerides are the main constituents of body fat in humans and other animals, as well as vegetable fat. They are also present in the blood to enable the bidirectional transference of adipose fat and blood glucose from the liver, and are a major component of human skin oils (Wikipedia). De novo biosynthesis of triglycerides is also known as the phosphatidic acid pathway, and it is mainly associated with the liver and adipose tissue. All membrane-localized enzymes are coloured dark green in the image. First, dihydroxyacetone phosphate (or glycerone phosphate) from glycolysis is used by the cytosolic enzyme glycerol-3-phosphate dehydrogenase [NAD(+)] to synthesize sn-glycerol 3-phosphate. Second, the mitochondrial outer membrane enzyme glycerol-3-phosphate acyltransferase esterifies an acyl-group to the sn-1 position of sn-glycerol 3-phosphate to form 1-acyl-sn-glycerol 3-phosphate (lysophosphatidic acid or LPA). The next three steps are localized to the endoplasmic reticulum membrane. The enzyme 1-acyl-sn-glycerol-3-phosphate acyltransferase converts LPA into phosphatidic acid (1,2-diacyl-sn-glycerol 3-phosphate) by esterifying an acyl-group to the sn-2 position of the glycerol backbone. Next, magnesium-dependent phosphatidate phosphatase catalyzes the conversion of phosphatidic acid into diacylglycerol. Last, the enzyme diacylglycerol O-acyltransferase synthesizes triacylglycerol from diacylglycerol and a fatty acyl-CoA.

Proteins
Diacylglycerol O-acyltransferase 1 (Dgat1, Q9Z2A7); Glycerol-3-phosphate acyltransferase 1, mitochondrial (Gpam, Q61586); Phosphatidate phosphatase LPIN1 (Lpin1, Q91ZP3); 1-acyl-sn-glycerol-3-phosphate acyltransferase beta (Agpat2, Q8K3K7); Glycerol-3-phosphate dehydrogenase [NAD(+)], cytoplasmic (Gpd1, P13707)

Metabolites
Coenzyme A; DG(18:3(6Z,9Z,12Z)/20:5(5Z,8Z,11Z,14Z,17Z)/0:0); Dihydroxyacetone phosphate; Eicosapentaenoyl-CoA; Erucoyl-CoA; Glycerol 3-phosphate; Hydrogen Ion; LPA(18:3(6Z,9Z,12Z)/0:0); NAD; NADH; PA(18:3(6Z,9Z,12Z)/20:5(5Z,8Z,11Z,14Z,17Z)); Phosphate; TG(18:3(6Z,9Z,12Z)/20:5(5Z,8Z,11Z,14Z,17Z)/22:1(13Z)); Water; gamma-Linolenoyl-CoA

Reactions and transport
1. NADH + Dihydroxyacetone phosphate + Hydrogen Ion => NAD + Glycerol 3-phosphate; catalyst: Glycerol-3-phosphate dehydrogenase [NAD(+)], cytoplasmic (Gpd1)
2. gamma-Linolenoyl-CoA + Glycerol 3-phosphate => Coenzyme A + LPA(18:3(6Z,9Z,12Z)/0:0); catalyst: Glycerol-3-phosphate acyltransferase 1, mitochondrial (Gpam)
3. Transport: LPA(18:3(6Z,9Z,12Z)/0:0) [Mitochondrial Outer Membrane] => LPA(18:3(6Z,9Z,12Z)/0:0) [Endoplasmic Reticulum Membrane]
4. Eicosapentaenoyl-CoA + LPA(18:3(6Z,9Z,12Z)/0:0) => Coenzyme A + PA(18:3(6Z,9Z,12Z)/20:5(5Z,8Z,11Z,14Z,17Z)); catalyst: 1-acyl-sn-glycerol-3-phosphate acyltransferase beta (Agpat2)
5. Water + PA(18:3(6Z,9Z,12Z)/20:5(5Z,8Z,11Z,14Z,17Z)) => Phosphate + DG(18:3(6Z,9Z,12Z)/20:5(5Z,8Z,11Z,14Z,17Z)/0:0); catalyst: Phosphatidate phosphatase LPIN1 (Lpin1)
6. DG(18:3(6Z,9Z,12Z)/20:5(5Z,8Z,11Z,14Z,17Z)/0:0) + Erucoyl-CoA => Coenzyme A + TG(18:3(6Z,9Z,12Z)/20:5(5Z,8Z,11Z,14Z,17Z)/22:1(13Z)); catalyst: Diacylglycerol O-acyltransferase 1 (Dgat1)

Linked pathways
Glycolysis via Dihydroxyacetone phosphate